One subsystem of Path2Models BMID000000141571, a genome-scale metabolic model of Corynebacterium diphtheriae (strain HC02): 2 reactions and 4 genes.
The model assigns no subsystems; reactions are grouped by the KEGG pathway of their KEGG reaction, so a group may be only a fragment of its pathway. Arrows are two-way because the pipeline did not curate directions.

1. D-alanine:D-alanine ligase (ADP-forming), EC 6.3.2.4
   H(+) + D-alanyl-D-alanine + ADP + phosphate ⇌ 2 D-alanine zwitterion + ATP  (intracellular)
   Genes: CDHC02_1041 or MetaCyc_GI5N_1067_MONOMER

2. alanine racemase, EC 5.1.1.1
   D-alanine zwitterion ⇌ L-alanine zwitterion  (intracellular)
   Genes: CDHC02_0512 or MetaCyc_GI5N_528_MONOMER

Subsystem: D-Alanine metabolism